One subsystem of Ralstonia solanacearum GMI1000 iRP1476 (SysBioInra/RBApy), a genome-scale metabolic model of Ralstonia pseudosolanacearum GMI1000: 18 reactions and 18 genes.

- Esculetin [extracellular] ⇌ Esculetin [periplasm]. Esculetin transport via diffusion extracellular to periplasm, encoded by d0146.
- minocycline [extracellular] ⇌ minocycline [periplasm]. Minocycline transport via diffusion extracellular to periplasm, encoded by d0003.
- Acriflavine [extracellular] ⇌ Acriflavine [periplasm]. Acriflavine transport via diffusion extracellular to periplasm, encoded by d0147.
- Berberine [extracellular] ⇌ Berberine [periplasm]. Berberine transport via diffusion extracellular to periplasm, encoded by d0149.
- tetracycline [extracellular] ⇌ tetracycline [periplasm]. Tetracycline transport via diffusion extracellular to periplasm, encoded by d0005.
- Chloramphenicol [extracellular] ⇌ Chloramphenicol [periplasm]. Chloramphenicol transport via diffusion extracellular to periplasm, encoded by d0145.
- rifampin [extracellular] ⇌ rifampin [periplasm]. Rifampin transport via diffusion extracellular to periplasm, encoded by d0004.
- Caffeate [extracellular] ⇌ Caffeate [periplasm]. Caffeate transport via diffusion extracellular to periplasm, encoded by d0143.
- Nalidixate [extracellular] ⇌ Nalidixate [periplasm]. Nalidixate transport via diffusion extracellular to periplasm, encoded by d0150.
- novobiocin [extracellular] ⇌ novobiocin [periplasm]. Novobiocin transport via diffusion extracellular to periplasm, encoded by d0123.
- fusidic_acid [extracellular] ⇌ fusidic_acid [periplasm]. Fusidic acid transport via diffusion extracellular to periplasm, encoded by d0002.
- L_canavanine [extracellular] ⇌ L_canavanine [periplasm]. L canavanine transport via diffusion extracellular to periplasm, encoded by d0129.
- L_canavanine [periplasm] ⇌ L_canavanine [cytoplasm]. L canavanine transport via unknown transporter periplasm to cytoplasm, encoded by NoAssignment.
- Ampicillin [extracellular] ⇌ Ampicillin [periplasm]. Ampicillin transport via diffusion extracellular to periplasm, encoded by d0148.
- Tomatine [extracellular] ⇌ Tomatine [periplasm]. Tomatine transport via diffusion extracellular to periplasm, encoded by d0141.
- doxorubicin [extracellular] ⇌ doxorubicin [periplasm]. Doxorubicin transport via diffusion extracellular to periplasm, encoded by d0001.
- Resorcinol [extracellular] ⇌ Resorcinol [periplasm]. Resorcinol transport via diffusion extracellular to periplasm, encoded by d0144.
- Fusarate [extracellular] ⇌ Fusarate [periplasm]. Fusarate transport via diffusion extracellular to periplasm, encoded by d0142.

Subsystem: Transport antibiotic compound